# beta-Alanine metabolism - Burkholderia sp. HB1
KEGG pathway buq00410
Organism: Burkholderia sp. HB1 (Prokaryotes > Bacteria > Betaproteobacteria > Burkholderia)
Genes are placed on KEGG's reference pathway by orthology. The organism may not use every step.
Class: Metabolism > Metabolism of other amino acids

## Pyrimidine degradation, uracil => beta-alanine, thymine => 3-aminoisobutanoate (module M00046, complete in this genome)
1) Uracil <=> 5,6-Dihydrouracil. 5,6-Dihydrouracil + NAD+ <=> Uracil + NADH + H+ (R00977, EC 1.3.1.1). Catalysed by dihydropyrimidine dehydrogenase (NAD+) subunit PreT: AC233_12220; dihydropyrimidine dehydrogenase (NAD+) subunit PreA: AC233_12215.
2) 5,6-Dihydrouracil <=> 3-Ureidopropionate. 5,6-Dihydrouracil + H2O <=> 3-Ureidopropionate (R02269, EC 3.5.2.2). Catalysed by dihydropyrimidinase: AC233_12205.
3) 3-Ureidopropionate <=> beta-Alanine. 3-Ureidopropionate + H2O <=> beta-Alanine + CO2 + Ammonia (R00905, EC 3.5.1.6). Catalysed by beta-ureidopropionase / N-carbamoyl-L-amino-acid hydrolase: AC233_12225, AC233_24640.
4) New starting compound: Thymine => (R)-5,6-Dihydrothymine. (R)-5,6-Dihydrothymine + NAD+ <=> Thymine + NADH + H+ (R11026, EC 1.3.1.1). Catalysed by dihydropyrimidine dehydrogenase (NAD+) subunit PreT: AC233_12220; dihydropyrimidine dehydrogenase (NAD+) subunit PreA: AC233_12215.
5) (R)-5,6-Dihydrothymine => (R)-3-Ureidoisobutyrate. (R)-5,6-Dihydrothymine + H2O <=> (R)-3-Ureidoisobutyrate (R03055, EC 3.5.2.2). Catalysed by dihydropyrimidinase: AC233_12205.
6) (R)-3-Ureidoisobutyrate => (R)-3-Amino-2-methylpropanoate. (R)-3-Ureidoisobutyrate + H2O <=> (R)-3-Amino-2-methylpropanoate + CO2 + Ammonia (R04666, EC 3.5.1.6). Catalysed by beta-ureidopropionase / N-carbamoyl-L-amino-acid hydrolase: AC233_12225, AC233_24640.

## Further reactions
* Propanoyl-CoA <=> Propenoyl-CoA. Electron-transferring flavoprotein + Propanoyl-CoA <=> Reduced electron-transferring flavoprotein + Propenoyl-CoA (R04432, EC 1.3.8.1). Catalysed by butyryl-CoA dehydrogenase: AC233_01155.
* Propenoyl-CoA <=> 3-Hydroxypropionyl-CoA. 3-Hydroxypropionyl-CoA <=> Propenoyl-CoA + H2O (R03045, EC 4.2.1.17). Catalysed by enoyl-CoA hydratase: AC233_15895.
* 3-Oxopropanoate => Acetyl-CoA. 3-Oxopropanoate + CoA + NAD+ <=> Acetyl-CoA + CO2 + NADH + H+ (R00705, EC 1.2.1.18, 1.2.1.27). Catalysed by malonate-semialdehyde dehydrogenase (acetylating) / methylmalonate-semialdehyde dehydrogenase: AC233_17745, AC233_21455, AC233_23370.
* 3-Oxopropanoate => Acetyl-CoA. 3-Oxopropanoate + CoA + NADP+ <=> Acetyl-CoA + CO2 + NADPH + H+ (R00706, EC 1.2.1.18). Catalysed by malonate-semialdehyde dehydrogenase (acetylating) / methylmalonate-semialdehyde dehydrogenase: AC233_17745, AC233_21455, AC233_23370.
* 3-Oxopropanoate <=> beta-Alanine. L-Alanine + 3-Oxopropanoate <=> Pyruvate + beta-Alanine (R00907, EC 2.6.1.18). Catalysed by beta-alanine--pyruvate transaminase: AC233_28090.
* beta-Alanine <=> 3-Oxopropanoate. beta-Alanine + 2-Oxoglutarate <=> 3-Oxopropanoate + L-Glutamate (R00908, EC 2.6.1.19). Catalysed by 4-aminobutyrate aminotransferase: AC233_28850.
* beta-Alanine => Pantothenate. ATP + (R)-Pantoate + beta-Alanine <=> AMP + Diphosphate + Pantothenate (R02473, EC 6.3.2.1). Catalysed by pantoate--beta-alanine ligase: AC233_03795.
* L-Aspartate => beta-Alanine. L-Aspartate <=> beta-Alanine + CO2 (R00489, EC 4.1.1.11, 4.1.1.15). Catalysed by aspartate 1-decarboxylase: AC233_03790; glutamate decarboxylase: AC233_21285.
* 3-Aminopropanal => beta-Alanine. 3-Aminopropanal + NAD+ + H2O <=> beta-Alanine + NADH + H+ (R00904, EC 1.2.1.3). Catalysed by aldehyde dehydrogenase (NAD+): AC233_04160, AC233_08555, AC233_09055, AC233_23795, AC233_24115, AC233_24370.
* 4-Aminobutyraldehyde => 4-Aminobutanoate. 4-Aminobutyraldehyde + NAD+ + H2O <=> 4-Aminobutanoate + NADH + H+ (R02549, EC 1.2.1.3). Catalysed by aldehyde dehydrogenase (NAD+): AC233_04160, AC233_08555, AC233_09055, AC233_23795, AC233_24115, AC233_24370.

## Modules complete in this genome
* Pyrimidine degradation, uracil => beta-alanine, thymine => 3-aminoisobutanoate (M00046)
